One subsystem of Gut microbiome atlas model msp_0845, a genome-scale metabolic model of [Clostridium] sp. CAG:440 (metagenomic species pangenome msp_0845): 3 reactions.
The model file names no subsystems; reactions are grouped by the subsystem or pathway that their identifiers have in BiGG, VMH, KEGG or MetaCyc, so a group may be only a fragment of its pathway.

- NAD + 1,2-Ethanediol ⇌ NADH + H+ + Glycolaldehyde in the cytosol. Glycol:NAD+ oxidoreductase (EC 1.1.1.77), no gene assigned.
- H2O + NAD + Glycolaldehyde → NADH + 2 H+ + Glycolate in the cytosol. glycolaldehyde:NAD+ oxidoreductase (EC 1.2.1.21), no gene assigned.
- O2 + Glycolate → H2O2 + Glyoxalate in the cytosol. (S)-2-Hydroxy-acid:oxygen 2-oxidoreductase (EC 1.1.3.15), no gene assigned.

Subsystem: Glyoxylate and dicarboxylate metabolism